# Nucleotide metabolism - Exiguobacterium sibiricum
KEGG pathway esi01232
Organism: Exiguobacterium sibiricum (Prokaryotes > Bacteria > Bacilli > Exiguobacterium)
Genes are placed on KEGG's reference pathway by orthology. The organism may not use every step.
Class: Pathway map

## Deoxyribonucleotide biosynthesis, ADP/GDP/CDP/UDP => dATP/dGTP/dCTP/dUTP (module M00053, complete in this genome)
Step 1: ADP => dADP. dADP + Thioredoxin disulfide + H2O <=> Thioredoxin + ADP (R02017, EC 1.17.4.1). Catalysed by ribonucleoside-diphosphate reductase alpha chain: Exig_2295; ribonucleoside-diphosphate reductase beta chain: Exig_2293.
Step 2: dADP <=> dATP. ATP + dADP <=> ADP + dATP (R01137, EC 2.7.4.6). Catalysed by nucleoside-diphosphate kinase: Exig_1797.
Step 3: New starting compound: GDP => dGDP. dGDP + Thioredoxin disulfide + H2O <=> GDP + Thioredoxin (R02019, EC 1.17.4.1). Catalysed by ribonucleoside-diphosphate reductase alpha chain: Exig_2295; ribonucleoside-diphosphate reductase beta chain: Exig_2293.
Step 4: dGDP <=> dGTP. ATP + dGDP <=> ADP + dGTP (R01857, EC 2.7.4.6). Catalysed by nucleoside-diphosphate kinase: Exig_1797.
Step 5: New starting compound: CDP => dCDP. dCDP + Thioredoxin disulfide + H2O <=> Thioredoxin + CDP (R02024, EC 1.17.4.1). Catalysed by ribonucleoside-diphosphate reductase alpha chain: Exig_2295; ribonucleoside-diphosphate reductase beta chain: Exig_2293.
Step 6: dCDP <=> dCTP. ATP + dCDP <=> ADP + dCTP (R02326, EC 2.7.4.6). Catalysed by nucleoside-diphosphate kinase: Exig_1797.
Step 7: New starting compound: UDP <=> dUDP. dUDP + Thioredoxin disulfide + H2O <=> Thioredoxin + UDP (R02018, EC 1.17.4.1). Catalysed by ribonucleoside-diphosphate reductase alpha chain: Exig_2295; ribonucleoside-diphosphate reductase beta chain: Exig_2293.
Step 8: dUDP <=> dUTP. ATP + dUDP <=> ADP + dUTP (R02331, EC 2.7.4.6). Catalysed by nucleoside-diphosphate kinase: Exig_1797.

## Guanine ribonucleotide biosynthesis, IMP => GDP,GTP (module M00050, complete in this genome)
Step 1: IMP => Xanthosine 5'-phosphate. IMP + NAD+ + H2O <=> Xanthosine 5'-phosphate + NADH + H+ (R01130, EC 1.1.1.205). Catalysed by IMP dehydrogenase: Exig_0008.
Step 2: Xanthosine 5'-phosphate => GMP. ATP + Xanthosine 5'-phosphate + Ammonia <=> AMP + Diphosphate + GMP (R01230, EC 6.3.5.2). Catalysed by GMP synthase (glutamine-hydrolysing): Exig_0439. Alternatively: ATP + Xanthosine 5'-phosphate + L-Glutamine + H2O <=> AMP + Diphosphate + GMP + L-Glutamate (R01231, EC 6.3.5.2). Catalysed by GMP synthase (glutamine-hydrolysing): Exig_0439.
Step 3: GMP <=> GDP. ATP + GMP <=> ADP + GDP (R00332, EC 2.7.4.8). Catalysed by guanylate kinase: Exig_1633, Exig_1930.
Step 4: GDP <=> GTP. ATP + GDP <=> ADP + GTP (R00330, EC 2.7.4.6). Catalysed by nucleoside-diphosphate kinase: Exig_1797.

## Pyrimidine ribonucleotide biosynthesis, UMP => UDP/UTP,CDP/CTP (module M00052, complete in this genome)
Step 1: UMP <=> UDP. ATP + UMP <=> ADP + UDP (R00158, EC 2.7.4.22). Catalysed by uridylate kinase: Exig_1849.
Step 2: UDP <=> UTP. ATP + UDP <=> ADP + UTP (R00156, EC 2.7.4.6). Catalysed by nucleoside-diphosphate kinase: Exig_1797.
Step 3: UTP => CTP. ATP + UTP + Ammonia <=> ADP + Orthophosphate + CTP (R00571, EC 6.3.4.2). Catalysed by CTP synthase: Exig_2734. Alternatively: ATP + UTP + L-Glutamine + H2O <=> ADP + Orthophosphate + CTP + L-Glutamate (R00573, EC 6.3.4.2). Catalysed by CTP synthase: Exig_2734.
Step 4: CTP <=> CDP. ATP + CDP <=> ADP + CTP (R00570, EC 2.7.4.6). Catalysed by nucleoside-diphosphate kinase: Exig_1797.

## Adenine ribonucleotide biosynthesis, IMP => ADP,ATP (module M00049, complete in this genome)
Step 1: IMP => N6-(1,2-Dicarboxyethyl)-AMP. GTP + IMP + L-Aspartate <=> GDP + Orthophosphate + N6-(1,2-Dicarboxyethyl)-AMP (R01135, EC 6.3.4.4). Catalysed by adenylosuccinate synthase: Exig_3032.
Step 2: N6-(1,2-Dicarboxyethyl)-AMP => AMP. N6-(1,2-Dicarboxyethyl)-AMP <=> Fumarate + AMP (R01083, EC 4.3.2.2). Catalysed by adenylosuccinate lyase: Exig_0449.
Step 3: AMP <=> ADP. ATP + AMP <=> 2 ADP (R00127, EC 2.7.4.3). Catalysed by adenylate kinase: Exig_0117.
Step 4: ADP <=> ATP. ATP + NDP <=> ADP + Nucleoside triphosphate (R00331, EC 2.7.4.6). Catalysed by nucleoside-diphosphate kinase: Exig_1797.

## Pyrimidine deoxyribonucleotide biosynthesis, UDP => dTTP (module M00938, partly present)
Step 1: UDP <=> dUDP. Reaction R02018 (Exig_2295, Exig_2293), as in step 7 of module M00053.
Step 2: dUDP <=> dUTP. Reaction R02331 (Exig_1797), as in step 8 of module M00053.
Step 3: dUTP => dUMP. Reaction R02100. No gene is listed for this step.
Step 4: dUMP => dTMP. dUMP + 5,10-Methylenetetrahydrofolate <=> Dihydrofolate + dTMP (R02101, EC 2.1.1.45). Catalysed by thymidylate synthase: Exig_1741.
Step 5: dTMP => dTDP. ATP + dTMP <=> ADP + dTDP (R02094, EC 2.7.4.9). Catalysed by dTMP kinase: Exig_0023.
Step 6: dTDP <=> dTTP. ATP + dTDP <=> ADP + dTTP (R02093, EC 2.7.4.6). Catalysed by nucleoside-diphosphate kinase: Exig_1797.

## Further reactions
Adenosine => Inosine. Adenosine + H2O <=> Inosine + Ammonia (R01560, EC 3.5.4.4). Catalysed by purine-nucleoside/S-methyl-5'-thioadenosine phosphorylase / adenosine deaminase: Exig_1957.
Inosine <=> Hypoxanthine. Inosine + Orthophosphate <=> Hypoxanthine + alpha-D-Ribose 1-phosphate (R01863, EC 2.4.2.1). Catalysed by purine-nucleoside phosphorylase: Exig_1003; purine-nucleoside phosphorylase: Exig_0590; purine-nucleoside/S-methyl-5'-thioadenosine phosphorylase / adenosine deaminase: Exig_1957.
Guanosine <=> Guanine. Guanosine + Orthophosphate <=> Guanine + alpha-D-Ribose 1-phosphate (R02147, EC 2.4.2.1). Catalysed by purine-nucleoside phosphorylase: Exig_1003; purine-nucleoside phosphorylase: Exig_0590; purine-nucleoside/S-methyl-5'-thioadenosine phosphorylase / adenosine deaminase: Exig_1957.
Adenine <=> AMP. AMP + Diphosphate <=> Adenine + 5-Phospho-alpha-D-ribose 1-diphosphate (R00190, EC 2.4.2.7). Catalysed by adenine phosphoribosyltransferase: Exig_2090.
Adenine => Hypoxanthine. Adenine + H2O <=> Hypoxanthine + Ammonia (R01244, EC 3.5.4.2). Catalysed by adenine deaminase: Exig_0459, Exig_0498.
Hypoxanthine => IMP. IMP + Diphosphate <=> Hypoxanthine + 5-Phospho-alpha-D-ribose 1-diphosphate (R01132, EC 2.4.2.8). Catalysed by hypoxanthine phosphoribosyltransferase: Exig_0051, Exig_0895.
GMP => IMP. IMP + Ammonia + NADP+ <=> GMP + NADPH + H+ (R01134, EC 1.7.1.7). Catalysed by GMP reductase: Exig_1681.
Deoxyguanosine => dGMP. ATP + Deoxyguanosine <=> ADP + dGMP (R01967, EC 2.7.1.113). Catalysed by deoxyguanosine kinase: Exig_0016.
Deoxyguanosine <=> Guanine. Deoxyguanosine + Orthophosphate <=> Guanine + 2-Deoxy-D-ribose 1-phosphate (R01969, EC 2.4.2.1). Catalysed by purine-nucleoside phosphorylase: Exig_1003; purine-nucleoside phosphorylase: Exig_0590.
Guanine => GMP. GMP + Diphosphate <=> Guanine + 5-Phospho-alpha-D-ribose 1-diphosphate (R01229, EC 2.4.2.22, 2.4.2.8). Catalysed by hypoxanthine phosphoribosyltransferase: Exig_0051, Exig_0895; xanthine phosphoribosyltransferase: Exig_0219.
dGMP <=> dGDP. ATP + dGMP <=> ADP + dGDP (R02090, EC 2.7.4.8). Catalysed by guanylate kinase: Exig_1633, Exig_1930.
Uracil => UMP. UMP + Diphosphate <=> Uracil + 5-Phospho-alpha-D-ribose 1-diphosphate (R00966, EC 2.4.2.9). Catalysed by uracil phosphoribosyltransferase: Exig_2687; pyrimidine operon attenuation protein / uracil phosphoribosyltransferase: Exig_1948.
Uridine => UMP. ATP + Uridine <=> ADP + UMP (R00964, EC 2.7.1.48). Catalysed by uridine kinase: Exig_2067.
Uridine => UMP. GTP + Uridine <=> GDP + UMP (R00968, EC 2.7.1.48). Catalysed by uridine kinase: Exig_2067.
Uridine <=> Uracil. Uridine + Orthophosphate <=> Uracil + alpha-D-Ribose 1-phosphate (R01876, EC 2.4.2.2). Catalysed by pyrimidine-nucleoside phosphorylase: Exig_1004.
Cytidine => CMP. ATP + Cytidine <=> ADP + CMP (R00513, EC 2.7.1.48). Catalysed by uridine kinase: Exig_2067.
CMP <=> CDP. ATP + CMP <=> ADP + CDP (R00512, EC 2.7.4.25). Catalysed by CMP/dCMP kinase: Exig_1808.
Cytidine => CMP. GTP + Cytidine <=> GDP + CMP (R00517, EC 2.7.1.48). Catalysed by uridine kinase: Exig_2067.
Cytidine => Uridine. Cytidine + H2O <=> Uridine + Ammonia (R01878, EC 3.5.4.5). Catalysed by cytidine deaminase: Exig_0824.
Cytidine <=> Cytosine. Cytidine + Orthophosphate <=> Cytosine + alpha-D-Ribose 1-phosphate (R02296, EC 2.4.2.2). Catalysed by pyrimidine-nucleoside phosphorylase: Exig_1004.
dCMP => dUMP. dCMP + H2O <=> dUMP + Ammonia (R01663, EC 3.5.4.12). Catalysed by dCMP deaminase: Exig_1750.
dUMP => dUDP. ATP + dUMP <=> ADP + dUDP (R02098, EC 2.7.4.9). Catalysed by dTMP kinase: Exig_0023.
Deoxyuridine => dUMP. ATP + Deoxyuridine <=> ADP + dUMP (R02099, EC 2.7.1.21). Catalysed by thymidine kinase: Exig_2722.
Deoxycytidine => dCMP. ATP + Deoxycytidine <=> ADP + dCMP (R01666, EC 2.7.1.74). Catalysed by deoxyadenosine/deoxycytidine kinase: Exig_0015.
dCMP <=> dCDP. ATP + dCMP <=> ADP + dCDP (R01665, EC 2.7.4.25). Catalysed by CMP/dCMP kinase: Exig_1808.
Deoxycytidine => Deoxyuridine. Deoxycytidine + H2O <=> Deoxyuridine + Ammonia (R02485, EC 3.5.4.5). Catalysed by cytidine deaminase: Exig_0824.
Thymidine => dTMP. ATP + Thymidine <=> ADP + dTMP (R01567, EC 2.7.1.21). Catalysed by thymidine kinase: Exig_2722.
Thymidine <=> Thymine. Thymidine + Orthophosphate <=> Thymine + 2-Deoxy-D-ribose 1-phosphate (R01570, EC 2.4.2.2). Catalysed by pyrimidine-nucleoside phosphorylase: Exig_1004.
Adenosine <=> Adenine. Adenosine + Orthophosphate <=> Adenine + alpha-D-Ribose 1-phosphate (R01561, EC 2.4.2.1). Catalysed by purine-nucleoside phosphorylase: Exig_1003; purine-nucleoside phosphorylase: Exig_0590; purine-nucleoside/S-methyl-5'-thioadenosine phosphorylase / adenosine deaminase: Exig_1957.
Xanthine => Xanthosine 5'-phosphate. Xanthosine 5'-phosphate + Diphosphate <=> Xanthine + 5-Phospho-alpha-D-ribose 1-diphosphate (R02142, EC 2.4.2.22, 2.4.2.8). Catalysed by hypoxanthine phosphoribosyltransferase: Exig_0051, Exig_0895; xanthine phosphoribosyltransferase: Exig_0219.
Xanthosine <=> Xanthine. Xanthosine + Orthophosphate <=> Xanthine + alpha-D-Ribose 1-phosphate (R02297, EC 2.4.2.1). Catalysed by purine-nucleoside phosphorylase: Exig_1003; purine-nucleoside phosphorylase: Exig_0590.
ATP => dATP. ATP + Formate <=> dATP + CO2 + H2O (R11634, EC 1.1.98.6). Catalysed by ribonucleoside-triphosphate reductase (formate): Exig_1050.
GTP => dGTP. GTP + Formate <=> dGTP + CO2 + H2O (R11633, EC 1.1.98.6). Catalysed by ribonucleoside-triphosphate reductase (formate): Exig_1050.
UTP => dUTP. UTP + Formate <=> dUTP + CO2 + H2O (R11635, EC 1.1.98.6). Catalysed by ribonucleoside-triphosphate reductase (formate): Exig_1050.
CTP => dCTP. CTP + Formate <=> dCTP + CO2 + H2O (R11636, EC 1.1.98.6). Catalysed by ribonucleoside-triphosphate reductase (formate): Exig_1050.
XTP => Xanthosine 5'-phosphate. XTP + H2O <=> Xanthosine 5'-phosphate + Diphosphate (R02720, EC 3.6.1.66). Catalysed by XTP/dITP diphosphohydrolase: Exig_2151.
dIDP <=> dITP. ATP + dIDP <=> ADP + dITP (R03530, EC 2.7.4.6). Catalysed by nucleoside-diphosphate kinase: Exig_1797.
dITP => 2'-Deoxyinosine 5'-phosphate. dITP + H2O <=> 2'-Deoxyinosine 5'-phosphate + Diphosphate (R03531, EC 3.6.1.66). Catalysed by XTP/dITP diphosphohydrolase: Exig_2151.
Deoxyinosine <=> Hypoxanthine. Deoxyinosine + Orthophosphate <=> Hypoxanthine + 2-Deoxy-D-ribose 1-phosphate (R02748, EC 2.4.2.1). Catalysed by purine-nucleoside phosphorylase: Exig_1003; purine-nucleoside phosphorylase: Exig_0590.
IDP <=> ITP. ATP + IDP <=> ADP + ITP (R00722, EC 2.7.4.6). Catalysed by nucleoside-diphosphate kinase: Exig_1797.
dAMP <=> dADP. ATP + dAMP <=> ADP + dADP (R01547, EC 2.7.4.3). Catalysed by adenylate kinase: Exig_0117.
Deoxyadenosine => dAMP. ATP + Deoxyadenosine <=> ADP + dAMP (R02089, EC 2.7.1.76). Catalysed by deoxyadenosine/deoxycytidine kinase: Exig_0015.
Deoxyadenosine <=> Adenine. Deoxyadenosine + Orthophosphate <=> Adenine + 2-Deoxy-D-ribose 1-phosphate (R02557, EC 2.4.2.1). Catalysed by purine-nucleoside phosphorylase: Exig_1003; purine-nucleoside phosphorylase: Exig_0590.

## Modules complete in this genome
Adenine ribonucleotide biosynthesis, IMP => ADP,ATP (M00049)
Guanine ribonucleotide biosynthesis, IMP => GDP,GTP (M00050)
Pyrimidine ribonucleotide biosynthesis, UMP => UDP/UTP,CDP/CTP (M00052)
Deoxyribonucleotide biosynthesis, ADP/GDP/CDP/UDP => dATP/dGTP/dCTP/dUTP (M00053)
